One subsystem of tyr_ana (SBRG/MetPath), a genome-scale metabolic model of Escherichia coli str. K-12 substr. MG1655: 25 reactions and 22 genes.

1. Phosphoribosylaminoimidazole carboxylase (mutase rxn), EC 5.4.99.18
   5-amino-1-(5-phospho-D-ribosyl)imidazole-4-carboxylate ⇌ 5-phosphoribosyl-5-carboxyaminoimidazole  (cytosol)
   Genes: purE [b0523]

2. Aspartate carbamoyltransferase, EC 2.1.3.2
   L-Aspartate + Carbamoyl phosphate → N-Carbamoyl-L-aspartate + H+ + Phosphate  (cytosol)
   Genes: (pyrI [b4244] and pyrB [b4245]) or pyrB [b4245]

3. Dihydroorotase, EC 3.5.2.3
   (S)-Dihydroorotate + H2O ⇌ N-Carbamoyl-L-aspartate + H+  (cytosol)
   Genes: pyrC [b1062]

4. CTP synthase (glutamine), EC 6.3.4.2
   ATP + L-Glutamine + H2O + UTP → ADP + CTP + L-Glutamate + 2 H+ + Phosphate  (cytosol)
   Genes: pyrG [b2780]

5. Dihydoorotic acid dehydrogenase (quinone8)
   (S)-Dihydroorotate + Ubiquinone-8 → Orotate + Ubiquinol-8  (cytosol)
   Genes: pyrD [b0945]

6. Orotate phosphoribosyltransferase, EC 2.4.2.10
   Orotidine 5'-phosphate + Diphosphate ⇌ Orotate + 5-Phospho-alpha-D-ribose 1-diphosphate  (cytosol)
   Genes: pyrE [b3642]

7. Glutamine phosphoribosyldiphosphate amidotransferase, EC 2.4.2.14
   L-Glutamine + H2O + 5-Phospho-alpha-D-ribose 1-diphosphate → L-Glutamate + Diphosphate + 5-Phospho-beta-D-ribosylamine  (cytosol)
   Genes: purF [b2312]

8. Phosphoribosylglycinamide synthase, EC 6.3.4.13
   ATP + Glycine + 5-Phospho-beta-D-ribosylamine ⇌ ADP + N1-(5-Phospho-D-ribosyl)glycinamide + H+ + Phosphate  (cytosol)
   Genes: purD [b4005]

9. Phosphoribosylglycinamide formyltransferase, EC 2.1.2.2
   10-Formyltetrahydrofolate + N1-(5-Phospho-D-ribosyl)glycinamide ⇌ N2-Formyl-N1-(5-phospho-D-ribosyl)glycinamide + H+ + 5,6,7,8-Tetrahydrofolate  (cytosol)
   Genes: purN [b2500]

10. Phosphoribosylformylglycinamidine synthase, EC 6.3.5.3
   ATP + N2-Formyl-N1-(5-phospho-D-ribosyl)glycinamide + L-Glutamine + H2O → ADP + 2-(Formamido)-N1-(5-phospho-D-ribosyl)acetamidine + L-Glutamate + H+ + Phosphate  (cytosol)
   Genes: purL [b2557]

11. Phosphoribosylaminoimidazole synthase, EC 6.3.3.1
   ATP + 2-(Formamido)-N1-(5-phospho-D-ribosyl)acetamidine → ADP + 5-amino-1-(5-phospho-D-ribosyl)imidazole + 2 H+ + Phosphate  (cytosol)
   Genes: purM [b2499]

12. Phosphoribosylaminoimidazole carboxylase, EC 6.3.4.18
   5-amino-1-(5-phospho-D-ribosyl)imidazole + ATP + Bicarbonate → 5-phosphoribosyl-5-carboxyaminoimidazole + ADP + H+ + Phosphate  (cytosol)
   Genes: purK [b0522]

13. Phosphoribosylaminoimidazolecarboxamide formyltransferase, EC 2.1.2.3
   10-Formyltetrahydrofolate + 5-Amino-1-(5-Phospho-D-ribosyl)imidazole-4-carboxamide ⇌ 5-Formamido-1-(5-phospho-D-ribosyl)imidazole-4-carboxamide + 5,6,7,8-Tetrahydrofolate  (cytosol)
   Genes: purH [b4006]

14. IMP cyclohydrolase, EC 2.1.2.3, 3.5.4.10
   H2O + IMP ⇌ 5-Formamido-1-(5-phospho-D-ribosyl)imidazole-4-carboxamide  (cytosol)
   Genes: purH [b4006]

15. GAR transformylase-T, EC 2.1.2, 2.1.2.-
   ATP + Formate + N1-(5-Phospho-D-ribosyl)glycinamide → ADP + N2-Formyl-N1-(5-phospho-D-ribosyl)glycinamide + H+ + Phosphate  (cytosol)
   Genes: purT [b1849]

16. Dihydroorotic acid (menaquinone-8)
   (S)-Dihydroorotate + Menaquinone 8 → Menaquinol 8 + Orotate  (cytosol)
   Genes: pyrD [b0945]

17. Orotidine-5'-phosphate decarboxylase, EC 4.1.1.23
   H+ + Orotidine 5'-phosphate → CO2 + UMP  (cytosol)
   Genes: pyrF [b1281]

18. Phosphoribosylaminoimidazolesuccinocarboxamide synthase, EC 6.3.2.6
   5-amino-1-(5-phospho-D-ribosyl)imidazole-4-carboxylate + L-Aspartate + ATP → (S)-2-[5-Amino-1-(5-phospho-D-ribosyl)imidazole-4-carboxamido]succinate + ADP + H+ + Phosphate  (cytosol)
   Genes: purC [b2476]

19. Adenylosuccinate lyase, EC 4.3.2.2
   (S)-2-[5-Amino-1-(5-phospho-D-ribosyl)imidazole-4-carboxamido]succinate ⇌ 5-Amino-1-(5-Phospho-D-ribosyl)imidazole-4-carboxamide + Fumarate  (cytosol)
   Genes: purB [b1131]

20. Adenylsuccinate lyase, EC 4.3.2.2
   N6-(1,2-Dicarboxyethyl)-AMP ⇌ AMP + Fumarate  (cytosol)
   Genes: purB [b1131]

21. Fumarate dependent DHORD, EC 1.3.98.1
   (S)-Dihydroorotate + Fumarate → Orotate + Succinate  (cytosol)

22. Adenylosuccinate synthase, EC 6.3.4.4
   L-Aspartate + GTP + IMP → N6-(1,2-Dicarboxyethyl)-AMP + GDP + 2 H+ + Phosphate  (cytosol)
   Genes: purA [b4177]

23. GMP reductase, EC 1.7.1.7
   GMP + 2 H+ + NADPH → IMP + NADP+ + Ammonium  (cytosol)
   Genes: guaC [b0104]

24. IMP dehydrogenase, EC 1.1.1.205
   H2O + IMP + NAD+ → H+ + NADH + Xanthosine 5'-phosphate  (cytosol)
   Genes: guaB [b2508]

25. GMP synthase, EC 6.3.5.2
   ATP + L-Glutamine + H2O + Xanthosine 5'-phosphate → AMP + L-Glutamate + GMP + 2 H+ + Diphosphate  (cytosol)
   Genes: guaA [b2507]

Subsystem: Purine and Pyrimidine Biosynthesis